Path2Models BMID000000141183: Arginine and proline metabolism
Organism: Francisella sp. (strain TX077308)
41 reactions and 46 genes.
The model assigns no subsystems; reactions are grouped by the KEGG pathway of their KEGG reaction, so a group may be only a fragment of its pathway. Arrows are two-way because the pipeline did not curate directions.

reaction | equation | compartment | EC | gene rule | PMID
2-(Nomega-L-arginino)succinate arginine-lyase (fumarate-forming) | L-argininium(1+) + fumarate(2-) <-> (N(omega)-L-arginino)succinate(1-) | intracellular | 4.3.2.1 | F7308_0267 or MetaCyc_GHZ6_269_MONOMER | -
L-Citrulline:L-aspartate ligase (AMP-forming) | H(+) + diphosphate(3-) + AMP + (N(omega)-L-arginino)succinate(1-) <-> L-citrulline zwitterion + ATP + L-aspartate(1-) | intracellular | 6.3.4.5 | F7308_0268 or MetaCyc_GHZ6_270_MONOMER | -
Carbamoyl-phosphate:L-ornithine carbamoyltransferase | H(+) + L-citrulline zwitterion + phosphate <-> L-ornithinium(1+) + carbamoyl phosphate(2-) | intracellular | 2.1.3.3 | F7308_0261 or MetaCyc_GHZ6_263_MONOMER | -
L-Arginine amidinohydrolase | H2O + L-argininium(1+) <-> L-ornithinium(1+) + urea | intracellular | 3.5.3.1 | F7308_0827 or MetaCyc_GHZ6_847_MONOMER | -
N2-Acetyl-L-ornithine:L-glutamate N-acetyltransferase | L-ornithinium(1+) + N-acetyl-L-glutamate(2-) <-> N(2)-acetyl-L-ornithine zwitterion + L-glutamate | intracellular | 2.3.1.35 | F7308_0263 or MetaCyc_GHZ6_265_MONOMER | -
N2-Acetyl-L-ornithine amidohydrolase | H2O + N(2)-acetyl-L-ornithine zwitterion <-> L-ornithinium(1+) + acetate | intracellular | 3.5.1.14, 3.5.1.16 | F7308_0263 | -
L-Ornithine:2-oxo-acid aminotransferase | L-ornithinium(1+) + 2-oxoglutarate <-> L-glutamic 5-semialdehyde zwitterion + L-glutamate | intracellular | 2.6.1.13 | F7308_0265 or MetaCyc_GHZ6_267_MONOMER | -
L-Glutamate 5-semialdehyde:NAD+ oxidoreductase | H2O + L-glutamic 5-semialdehyde zwitterion + NAD(+) <-> 2 H(+) + NADH(2-) + L-glutamate | intracellular | 1.5.1.12 | F7308_1242 | -
L-Glutamate:NADP+ oxidoreductase (deaminating) | H2O + NADP(+) + L-glutamate <-> H(+) + NH4(+) + 2-oxoglutarate + NADPH | intracellular | 1.4.1.13, 1.4.1.2, 1.4.1.3, 1.4.1.4 | F7308_0706 or F7308_0424 or F7308_1226 or F7308_1871 or MetaCyc_GHZ6_723_MONOMER | -
L-erythro-4-hydroxyglutamate:2-oxoglutarate aminotransferase | 2-oxoglutarate + 4-hydroxy-L-glutamate(1-) <-> L-glutamate + D-4-hydroxy-2-oxoglutarate | intracellular | 2.6.1.1, 2.6.1.23 | F7308_0424 or F7308_1226 or F7308_1871 | -
D-4-Hydroxy-2-oxoglutarate glyoxylate-lyase | pyruvate + glyoxylate <-> D-4-hydroxy-2-oxoglutarate | intracellular | 4.1.1.3, 4.1.2.14, 4.1.3.16 | F7308_1393 | -
D-Aspartate:2-oxoglutarate aminotransferase | 4-hydroxy-L-glutamate(1-) + oxaloacetate <-> D-4-hydroxy-2-oxoglutarate + D-aspartate(1-) | intracellular | 2.6.1.21 | F7308_0424 or F7308_1226 or F7308_1871 | -
L-Glutamate:ammonia ligase (ADP-forming) | H(+) + L-glutamine zwitterion + ADP + phosphate <-> NH4(+) + ATP + L-glutamate | intracellular | 6.3.1.2 | F7308_0166 or F7308_0165 or MetaCyc_GHZ6_167_MONOMER | -
L-Glutamine amidohydrolase | H2O + L-glutamine zwitterion <-> NH4(+) + L-glutamate | intracellular | 1.4.1.13, 1.4.7.1, 3.5.1.2, 3.5.1.38, 4.3.3.6, 6.3.5.4, 6.3.5.5 | F7308_0165 or F7308_0166 or MetaCyc_GHZ6_21_MONOMER or MetaCyc_GHZ6_22_MONOMER or MetaCyc_GHZ6_166_MONOMER or MetaCyc_GHZ6_984_MONOMER | -
(S)-1-pyrroline-5-carboxylate:NAD+ oxidoreductase | 2 H2O + (S)-1-pyrroline-5-carboxylate + NAD(+) <-> H(+) + NADH(2-) + L-glutamate | intracellular | 1.5.1.-, 1.5.1.12 | F7308_1242 | -
(S)-1-pyrroline-5-carboxylate:NADP+ oxidoreductase | 2 H2O + (S)-1-pyrroline-5-carboxylate + NADP(+) <-> H(+) + NADPH + L-glutamate | intracellular | 1.5.1.12 | F7308_1242 or MetaCyc_GHZ6_1276_MONOMER | -
acetyl-CoA:L-glutamate N-acetyltransferase | H(+) + CoA + N-acetyl-L-glutamate(2-) <-> acetyl-CoA(4-) + L-glutamate | intracellular | 2.1.4.1, 2.3.1.1 | F7308_0263 or MetaCyc_GHZ6_265_MONOMER | -
N-succinyl-L-glutamate amidohydrolase | succinate(2-) + L-glutamate <-> N-(3-carboxylatopropanoyl)-L-glutamate(3-) + H2O | intracellular | 3.5.1.96 | F7308_1466 or MetaCyc_GHZ6_1376_MONOMER or MetaCyc_GHZ6_1500_MONOMER | -
N-succinyl-L-glutamate 5-semialdehyde:NAD+ oxidoreductase | 2 H(+) + NADH(2-) + N-(3-carboxylatopropanoyl)-L-glutamate(3-) <-> N-succinyl-L-glutamic 5-semialdehyde(2-) + H2O + NAD(+) | intracellular | 1.2.1.71 | MetaCyc_GHZ6_1315_MONOMER | -
L-Proline:NAD+ 5-oxidoreductase | H(+) + H(+) + NADH(2-) + (S)-1-pyrroline-5-carboxylate <-> L-proline + NAD(+) | intracellular | 1.5.1.2, 1.5.99.8 | F7308_0804 or F7308_1242 | -
trans-4-Hydroxy-L-proline:NAD+ 5-oxidoreductase | H(+) + H(+) + NADH(2-) + 1-pyrroline-3-hydroxy-5-carboxylate <-> NAD(+) + trans-4-hydroxy-L-proline zwitterion | intracellular | 1.5.1.12, 1.5.1.2 | F7308_0804 | -
trans-4-Hydroxy-L-proline:NADP+ 5-oxidoreductase | H(+) + H(+) + NADPH + 1-pyrroline-3-hydroxy-5-carboxylate <-> NADP(+) + trans-4-hydroxy-L-proline zwitterion | intracellular | 1.5.1.12, 1.5.1.2 | F7308_0804 | -
trans-4-Hydroxy-L-proline:(acceptor) oxidoreductase | H(+) + FADH2 + 1-pyrroline-3-hydroxy-5-carboxylate <-> trans-4-hydroxy-L-proline zwitterion + FAD | intracellular | 1.5.-.-, 1.5.1.12, 1.5.99.8 | F7308_0804 | -
N-acetyl-L-glutamate-5-semialdehyde:NADP+ 5-oxidoreductase (phosphrylating) | H(+) + N-acetyl-L-gamma-glutamyl phosphate(3-) + NADPH <-> 2-acetamido-5-oxopentanoate + NADP(+) + phosphate | intracellular | 1.2.1.38 | F7308_0264 or MetaCyc_GHZ6_266_MONOMER | -
N2-Acetyl-L-ornithine:2-oxoglutarate aminotransferase | 2-oxoglutarate + N(2)-acetyl-L-ornithine zwitterion <-> 2-acetamido-5-oxopentanoate + L-glutamate | intracellular | 2.6.1.11 | MetaCyc_GHZ6_267_MONOMER | -
ATP:L-glutamate 5-phosphotransferase | ATP + L-glutamate <-> L-gamma-glutamyl phosphate(2-) + ADP | intracellular | 2.7.2.11 | F7308_0207 or MetaCyc_GHZ6_208_MONOMER | -
L-glutamate-5-semialdehyde:NADP+ 5-oxidoreductase (phosphorylating) | H(+) + L-gamma-glutamyl phosphate(2-) + NADPH <-> L-glutamic 5-semialdehyde zwitterion + NADP(+) + phosphate | intracellular | 1.2.1.41 | F7308_0208 or MetaCyc_GHZ6_209_MONOMER | -
R03314 | H(+) + H2O + (S)-1-pyrroline-5-carboxylate <-> L-glutamic 5-semialdehyde zwitterion | intracellular | - | - | -
L-Proline:NADP+ 5-oxidoreductase | 2 H(+) + (S)-1-pyrroline-5-carboxylate + NADPH <-> L-proline + NADP(+) | intracellular | 1.5.1.2 | F7308_0804 or F7308_1242 or MetaCyc_GHZ6_824_MONOMER | -
L-1-Pyrroline-3-hydroxy-5-carboxylate:NADP+ oxidoreductase | 2 H2O + NADP(+) + 1-pyrroline-3-hydroxy-5-carboxylate <-> H(+) + 4-hydroxy-L-glutamate(1-) + NADPH | intracellular | 1.5.1.12 | F7308_1242 | -
L-1-Pyrroline-3-hydroxy-5-carboxylate:NAD+ oxidoreductase | 2 H2O + NAD(+) + 1-pyrroline-3-hydroxy-5-carboxylate <-> H(+) + NADH(2-) + 4-hydroxy-L-glutamate(1-) | intracellular | 1.5.1.-, 1.5.1.12 | F7308_1242 or MetaCyc_GHZ6_1276_MONOMER | -
L-erythro-4-Hydroxyglutamate:NAD+ oxidoreductase | H2O + L-4-hydroxyglutamate semialdehyde + NAD(+) <-> 2 H(+) + NADH(2-) + 4-hydroxy-L-glutamate(1-) | intracellular | 1.5.1.12, 1.5.99.8 | F7308_1242 | -
L-glutamate:NAD+ oxidoreductase (deaminating) | H2O + NAD(+) + L-glutamate <-> H(+) + NADH(2-) + NH4(+) + 2-oxoglutarate | intracellular | 1.4.1.2, 1.4.1.3, 1.4.1.4 | F7308_0706 or F7308_0424 or F7308_1226 or F7308_1871 | -
N2-succinyl-L-ornithine:2-oxoglutarate 5-aminotransferase | N(2)-succinyl-L-ornithinate(1-) + 2-oxoglutarate <-> N-succinyl-L-glutamic 5-semialdehyde(2-) + L-glutamate | intracellular | 2.6.1.81 | MetaCyc_GHZ6_267_MONOMER | -
L-ornithine ammonia-lyase (cyclizing; L-proline-forming) | L-ornithinium(1+) <-> L-proline + NH4(+) | intracellular | 4.3.1.12 | F7308_0826 or MetaCyc_GHZ6_846_MONOMER | -
N2-succinyl-L-arginine iminohydrolase (decarboxylating) | 2 H(+) + N(2)-(3-carboxylatopropionyl)-L-arginine(1-) + 2 H2O <-> N(2)-succinyl-L-ornithinate(1-) + CO(2) + 2 NH4(+) | intracellular | 2.6.1.69, 3.5.3.23 | - | -
ATP:carbamate phosphotransferase | 2 H(+) + carbamoyl phosphate(2-) + ADP <-> CO(2) + NH4(+) + ATP | intracellular | 2.7.2.2 | - | -
urea-1-carboxylate amidohydrolase | 3 H(+) + urea-1-carboxylate + H2O <-> 2 CO(2) + 2 NH4(+) | intracellular | 3.5.1.54 | MetaCyc_GHZ6_72_MONOMER or MetaCyc_GHZ6_74_MONOMER | -
L-proline:(acceptor) oxidoreductase | H(+) + AH2 + (S)-1-pyrroline-5-carboxylate <-> L-proline + an oxidized electron acceptor | intracellular | 1.5.99.8 | F7308_1242 or F7308_0804 | -
R00135 | H2O + a peptide <-> L-proline + a peptide | intracellular | 3.4.11.5 | F7308_1877 | -
ATP:N-acetyl-L-glutamate 5-phosphotransferase | ATP + N-acetyl-L-glutamate(2-) <-> N-acetyl-L-gamma-glutamyl phosphate(3-) + ADP | intracellular | 2.7.2.8 | F7308_0262 or MetaCyc_GHZ6_264_MONOMER | -